One subsystem of Model Exported from COBRA Toolbox (emilpaulitz/PCM), a genome-scale metabolic model of Arabidopsis thaliana: 3 reactions and 2 genes.

reaction | equation | compartment | EC | gene rule | PMID
Phosphoglucomutase | beta-D-glucose 6-phosphate ⇌ Glucose 1-phosphate | chloroplast | 5.4.2.2 | LOC112286951 or LOC112292642 | -
alpha-D-glucose 1,6-phosphomutase | 2 H+, proton + Glucose 1-phosphate ⇌ D-Glucose 6-phosphate | chloroplast | 5.4.2.2 | LOC112286951 or LOC112292642 | -
D-glucono-1,5-lactone lactonohydrolase | H2O, water + D-Glucono-1,5-lactone → D-Gluconic acid | chloroplast | 3.1.1.17 | - | -

Subsystem: MetaCyc:glucose and glucose-1-phosphate degradation